Methylglyoxal Metabolism in Saccharomyces cerevisiae S288C
Subsystem of Results_151006_Aerobic_0.25_iMM904_NADcorrected_1127_FTHFLm_Rintala_Aerobic (tlawrence3/Tasmanian-Devil), a genome-scale metabolic model of Saccharomyces cerevisiae S288C. It holds 4 reactions and 4 genes.
The model file names no subsystems; reactions are grouped by the subsystem or pathway that their identifiers have in BiGG, VMH, KEGG or MetaCyc, so a group may be only a fragment of its pathway.

reaction | equation | compartment | EC | gene rule | PMID
R_MGSA: Methylglyoxal synthase | Dihydroxyacetone_phosphate -> Methylglyoxal + Phosphate | cytosol | 4.2.3.3 | - | -
R_LALDO3: L-Lactaldehyde:NADP+ 1-oxidoreductase | H + Methylglyoxal + Nicotinamide adenine dinucleotide phosphate reduced -> L_Lactaldehyde + NADP+ | cytosol | 1.1.1.283, 1.2.1.49 | GRE2 [YOL151W] or GRE3 [YHR104W] | -
R_LGTHL: Lactoylglutathione lyase | Reduced_glutathione + Methylglyoxal -> R S Lactoylglutathione | cytosol | 4.4.1.5 | GLO1 [YML004C] | -
R_GLYOX: Hydroxyacylglutathione hydrolase | H2O + R S Lactoylglutathione -> Reduced_glutathione + H + D_Lactate | cytosol | 3.1.2.6 | GLO2 [YDR272W] | -